One subsystem of AGORA2 Helicobacter pylori Hp P 13b, a genome-scale metabolic model of Helicobacter pylori Hp P 13b, version 2.01: 12 reactions and 13 genes.
Reactions are grouped by the subsystem they have in other AGORA2 strains.

1. Erythrose 4-phosphate dehydrogenase, EC 1.2.1.72
   D-Erythrose 4-phosphate + H2O + NAD+ <=> 4-Phospho-D-erythronate + 2 H+ + NADH  (cytoplasm)
   Genes: 992107.3.1165.peg or 992107.3.1497.peg

2. Erythronate 4-phosphate (4per) dehydrogenase, EC 1.1.1.290
   4-Phospho-D-erythronate + NAD+ <=> H+ + NADH + 2-Oxo-3-hydroxy-4-phosphobutanoate  (cytoplasm)
   Genes: 992107.3.183_4.peg or 992107.3.661_4.peg

3. O-Phospho-4-hydroxy-L-threonine:2-oxoglutarate aminotransferase, EC 2.6.1.52
   L-glutamate + 2-Oxo-3-hydroxy-4-phosphobutanoate <=> 2-Oxoglutarate + O-Phospho-4-hydroxy-L-threonine  (cytoplasm)
   Genes: 992107.3.977.peg

4. 4-Hydroxy-L-threonine synthase, EC 4.2.3.1
   H2O + O-Phospho-4-hydroxy-L-threonine => 4-Hydroxy-L-threonine + phosphate  (cytoplasm)
   Genes: WP_001117383.1 or AYS36_RS00925

5. NAD-dependent threonine 4-phosphate dehydrogenase, EC 1.1.1.262
   NAD+ + O-Phospho-4-hydroxy-L-threonine <=> 2-Amino-3-oxo-4-phosphonooxybutyrate + H+ + NADH  (cytoplasm)
   Genes: 992107.3.70_6.peg

6. 4-hydroxythreonine-4-phosphate dehydrogenase, EC 1.1.1.262
   2-Amino-3-oxo-4-phosphonooxybutyrate + H+ => 3-Amino-2-oxopropyl phosphate + CO2  (cytoplasm)
   Genes: WP_001075038.1 or AYS36_RS00350

7. pyridoxine 5-phosphate synthase, EC 2.6.99.2
   3-Amino-2-oxopropyl phosphate + 1-deoxy-D-xylulose 5-phosphate => 2 H2O + H+ + Pyridoxine 5-phosphate + phosphate  (cytoplasm)
   Genes: 992107.3.69.peg

8. 4-(phosphonooxy)threonine:NAD oxidoreductase
   NAD+ + O-Phospho-4-hydroxy-L-threonine <=> 3-Amino-2-oxopropyl phosphate + CO2 + NADH  (cytoplasm)
   Genes: AYS36_RS00350 or WP_001075038.1

9. Pyridoxine biosynthesis glutamine amidotransferase, EC 2.4.2.-
   Glyceraldehyde 3-phosphate + L-glutamine + D-ribulose 5-phosphate(2-) => L-glutamate + 3 H2O + H+ + phosphate + Pyridoxal 5-phosphate  (cytoplasm)

10. Pyridoxamine Kinase, EC 2.7.1.35
   ATP + Pyridoxamine => ADP + H+ + Pyridoxamine 5-phosphate  (cytoplasm)
   Genes: WP_000261700.1 or AYS36_RS02390

11. Pyridoxal Kinase, EC 2.7.1.35
   ATP + Pyridoxal => ADP + H+ + Pyridoxal 5-phosphate  (cytoplasm)
   Genes: AYS36_RS02390 or WP_000261700.1

12. Pyridoxine Kinase, EC 2.7.1.35
   ATP + Pyridoxine => ADP + H+ + Pyridoxine 5-phosphate  (cytoplasm)
   Genes: AYS36_RS02390 or WP_000261700.1

Subsystem: Vitamin B6 metabolism